glycolysis I (from glucose 6-phosphate) in an organism or community that the file does not name
Subsystem of bin.2 (chinnyy/Gapseq_sponge_MAGs), a genome-scale metabolic model of an organism or community that the file does not name. It holds 6 reactions and 2 genes.

1. 2-phospho-D-glycerate hydro-lyase (phosphoenolpyruvate-forming), EC 4.2.1.11
   2-Phospho-D-glycerate ⇌ H2O + Phosphoenolpyruvate  (cytosol)
   Genes: contig_16_1535953_1534838

2. D-fructose-1,6-bisphosphate D-glyceraldehyde-3-phosphate-lyase (glycerone-phosphate-forming), EC 4.1.2.13, 4.1.2.7
   D-fructose-1,6-bisphosphate ⇌ Glycerone-phosphate + Glyceraldehyde3-phosphate  (cytosol)
   Genes: contig_16_1488270_1489250

3. Sedoheptulose 1,7-bisphosphate D-glyceraldehyde-3-phosphate-lyase, EC 4.1.2.13, 4.1.2.7
   Sedoheptulose 1,7-bisphosphate ⇌ Glycerone-phosphate + D-Erythrose4-phosphate  (cytosol)
   Genes: contig_16_1488270_1489250

4. D-Fructose 1-phosphate D-glyceraldehyde-3-phosphate-lyase, EC 4.1.2.13, 4.1.2.7
   D-fructose-1-phosphate ⇌ Glycerone-phosphate + D-Glyceraldehyde  (cytosol)
   Genes: contig_16_1488270_1489250

5. beta-D-fructose-1,6-bisphosphate D-glyceraldehyde-3-phosphate-lyase (glycerone-phosphate-forming), EC 4.1.2.13, 4.1.2.7
   1,6-di-O-phosphonato-beta-D-fructofuranose ⇌ Glycerone-phosphate + Glyceraldehyde3-phosphate  (cytosol)
   Genes: contig_16_1488270_1489250

6. 3-Phospho-D-erythronate hydro-lyase, EC 4.2.1.11
   3-Phospho-D-erythronate ⇌ H2O + Phosphoenol-4-deoxy-3-tetrulosonate  (cytosol)
   Genes: contig_16_1535953_1534838

Genes: contig_16_1535953_1534838, contig_16_1488270_1489250